Streptomycin biosynthesis in Latilactobacillus curvatus
Subsystem of Latilactobacillus_curvatus_ELA204092__testmultiplegenomes.RAST.fbamodel (TheMEMOLab/SalmonMicrobialGenomeAtlas_SMGA), a genome-scale metabolic model of Latilactobacillus curvatus. It holds 6 reactions and 13 genes.
The model file names no subsystems; reactions are grouped by the subsystem or pathway that their identifiers have in BiGG, VMH, KEGG or MetaCyc, so a group may be only a fragment of its pathway.

1. ATP:D-glucose 6-phosphotransferase (rxn00216_c0), EC 2.7.1.1, 2.7.1.2
   ATP + D-Glucose ⇌ ADP + H+ + D-glucose-6-phosphate  (cytosol_0)
   Genes: Latilactobacillus_curvatus_ELA204092__testmultiplegenomes.RAST.CDS.1305

2. dTTP:alpha-D-glucose-1-phosphate thymidylyltransferase (rxn01675_c0), EC 2.7.7.24
   Glucose-1-phosphate + TTP → PPi + dTDPglucose  (cytosol_0)
   Genes: Latilactobacillus_curvatus_ELA204092__testmultiplegenomes.RAST.CDS.18

3. dTDPglucose 4,6-hydro-lyase (rxn01997_c0), EC 4.2.1.46
   dTDPglucose → H2O + dTDP-4-oxo-6-deoxy-D-glucose  (cytosol_0)
   Genes: Latilactobacillus_curvatus_ELA204092__testmultiplegenomes.RAST.CDS.587 or Latilactobacillus_curvatus_ELA204092__testmultiplegenomes.RAST.CDS.25 or Latilactobacillus_curvatus_ELA204092__testmultiplegenomes.RAST.CDS.1238 or Latilactobacillus_curvatus_ELA204092__testmultiplegenomes.RAST.CDS.39 or Latilactobacillus_curvatus_ELA204092__testmultiplegenomes.RAST.CDS.27

4. dTDP-4-dehydro-6-deoxy-D-glucose 3,5-epimerase (rxn02000_c0), EC 5.1.3.13
   dTDP-4-oxo-6-deoxy-D-glucose ⇌ dTDP-4-oxo-L-rhamnose  (cytosol_0)
   Genes: Latilactobacillus_curvatus_ELA204092__testmultiplegenomes.RAST.CDS.28 or Latilactobacillus_curvatus_ELA204092__testmultiplegenomes.RAST.CDS.19 or Latilactobacillus_curvatus_ELA204092__testmultiplegenomes.RAST.CDS.26

5. dTDP-6-deoxy-L-mannose:NADP+ 4-oxidoreductase (rxn02003_c0), EC 1.1.1.133
   NADP + dTDP-rhamnose ⇌ NADPH + H+ + dTDP-4-oxo-L-rhamnose  (cytosol_0)
   Genes: Latilactobacillus_curvatus_ELA204092__testmultiplegenomes.RAST.CDS.45 or Latilactobacillus_curvatus_ELA204092__testmultiplegenomes.RAST.CDS.1241

6. 1D myo Inositol 3 phosphate phosphohydrolase (rxn00883_c0), EC 3.1.3.25
   H2O + Inositol 3-phosphate → Phosphate + L-Inositol  (cytosol_0)
   Genes: Latilactobacillus_curvatus_ELA204092__testmultiplegenomes.RAST.CDS.831